One subsystem of Core_model_1_0_0_alpha (Subasree514/Flux_Simulations), a genome-scale metabolic model of an organism or community that the file does not name: 7 reactions.

1. ADENYLOSUCCINATE-SYNTHASE-RXN:adenylosuccinate synthetase, EC 6.3.4.4
   GTP + IMP + L-ASPARTATE -> Adenylosuccinate + GDP + 2 H+ + Pi  (plastid)

2. AMPSYN-RXN:Adenylosuccinate lyase, EC 4.3.2.2
   Adenylosuccinate -> AMP + Fumarate  (plastid)

3. ADENYL-KIN-RXN:Adenylate kinase, EC 2.7.4.3
   AMP + ATP <-> 2 ADP  (cytoplasm)

4. ADENYL-KIN-RXN:Adenylate kinase, EC 2.7.4.3
   AMP + ATP <-> 2 ADP  (mitochondrion)

5. ADENYL-KIN-RXN:Adenylate kinase, EC 2.7.4.3
   AMP + ATP <-> 2 ADP  (plastid)

6. ADPREDUCT-RXN:NIL, EC 1.17.4.1
   ADP + Reduced thioredoxin -> dADP + Oxidized thioredoxin + H2O  (plastid)

7. DADPKIN-RXN:NIL, EC 2.7.4.6
   ATP + dADP -> ADP + dATP  (plastid)

Subsystem: adenosinenucleotidesless thanigreater thandenovoless than/igreater thanbiosynthesis